Lysine metabolism in an organism or community that the file does not name
Subsystem of iECDH1ME8569_1439 (pascalaldo/bigg_models_data), a genome-scale metabolic model of an organism or community that the file does not name. It holds 3 reactions and 3 genes.
The model file names no subsystems; reactions are grouped by the subsystem or pathway that their identifiers have in BiGG, VMH, KEGG or MetaCyc, so a group may be only a fragment of its pathway.

- 2 H2O + NAD+ + Piperideine => 5-Aminopentanoate + H+ + NADH in the cytosol. Piperideine dehydrogenase (EC 1.5.1), encoded by EcDH1_0580.
- H2O + NAD+ + 5-Oxopentanoate <=> Glutarate + 2 H+ + NADH in the cytosol. glutarate-semialdehyde:NAD+ oxidoreductase (EC 1.2.1.20), encoded by EcDH1_1022.
- ATP + CoA + Glutarate => ADP + Glutaryl-CoA + Phosphate in the cytosol. glutaryl-CoA synthetase (EC 6.2.1.6), encoded by EcDH1_2907.

Genes: EcDH1_0580, EcDH1_1022, EcDH1_2907